A KEGG organism pathway
Organism: Stenotrophomonas rhizophila (Prokaryotes > Bacteria > other Gammaproteobacteria > Stenotrophomonas)
Derived from the reference map by orthology, which does not show that the pathway is active here.

## Reaction sequence 1
1) Pyruvate => (S)-2-Acetolactate. (S)-2-Acetolactate + CO2 <=> 2 Pyruvate (R00226, EC 2.2.1.6). Catalysed by acetolactate synthase I/II/III large subunit: BAY15_2057, BAY15_3069; acetolactate synthase II small subunit: BAY15_3070.
2) (S)-2-Acetolactate <=> 3-Hydroxy-3-methyl-2-oxobutanoic acid (R05071, EC 1.1.1.86). Catalysed by ketol-acid reductoisomerase: BAY15_3068.
3) 3-Hydroxy-3-methyl-2-oxobutanoic acid => (R)-2,3-Dihydroxy-3-methylbutanoate. (R)-2,3-Dihydroxy-3-methylbutanoate + NADP+ <=> 3-Hydroxy-3-methyl-2-oxobutanoic acid + NADPH + H+ (R04440, EC 1.1.1.86). Catalysed by ketol-acid reductoisomerase: BAY15_3068.
Alternative to steps 2-3: (S)-2-Acetolactate => (R)-2,3-Dihydroxy-3-methylbutanoate. (R)-2,3-Dihydroxy-3-methylbutanoate + NADP+ <=> (S)-2-Acetolactate + NADPH + H+ (R04439, EC 1.1.1.86). Catalysed by ketol-acid reductoisomerase: BAY15_3068.
4) (R)-2,3-Dihydroxy-3-methylbutanoate => 3-Methyl-2-oxobutanoic acid. (R)-2,3-Dihydroxy-3-methylbutanoate <=> 3-Methyl-2-oxobutanoic acid + H2O (R04441, EC 4.2.1.9). Catalysed by dihydroxy-acid dehydratase: BAY15_3563.
5) 3-Methyl-2-oxobutanoic acid <=> L-Valine. L-Valine + 2-Oxoglutarate <=> 3-Methyl-2-oxobutanoic acid + L-Glutamate (R01214, EC 2.6.1.42). Catalysed by branched-chain amino acid aminotransferase: BAY15_0892.
6) New starting compound: 2-Oxobutanoate => (S)-2-Aceto-2-hydroxybutanoate. Pyruvate + 2-Oxobutanoate <=> (S)-2-Aceto-2-hydroxybutanoate + CO2 (R08648, EC 2.2.1.6). Catalysed by acetolactate synthase I/II/III large subunit: BAY15_2057, BAY15_3069; acetolactate synthase II small subunit: BAY15_3070.
7) (S)-2-Aceto-2-hydroxybutanoate <=> (R)-3-Hydroxy-3-methyl-2-oxopentanoate (R05069, EC 1.1.1.86). Catalysed by ketol-acid reductoisomerase: BAY15_3068.
8) (R)-3-Hydroxy-3-methyl-2-oxopentanoate => (R)-2,3-Dihydroxy-3-methylpentanoate. (R)-2,3-Dihydroxy-3-methylpentanoate + NADP+ <=> (R)-3-Hydroxy-3-methyl-2-oxopentanoate + NADPH + H+ (R05068, EC 1.1.1.86). Catalysed by ketol-acid reductoisomerase: BAY15_3068.
9) (R)-2,3-Dihydroxy-3-methylpentanoate => (S)-3-Methyl-2-oxopentanoic acid. (R)-2,3-Dihydroxy-3-methylpentanoate <=> (S)-3-Methyl-2-oxopentanoic acid + H2O (R05070, EC 4.2.1.9). Catalysed by dihydroxy-acid dehydratase: BAY15_3563.
10) (S)-3-Methyl-2-oxopentanoic acid <=> L-Isoleucine. L-Isoleucine + 2-Oxoglutarate <=> (S)-3-Methyl-2-oxopentanoic acid + L-Glutamate (R02199, EC 2.6.1.42). Catalysed by branched-chain amino acid aminotransferase: BAY15_0892.

## Reaction sequence 2
1) Oxaloacetate + Acetyl-CoA => Citrate. Citrate + CoA <=> Acetyl-CoA + H2O + Oxaloacetate (R00351, EC 2.3.3.1, 2.3.3.5). Catalysed by citrate synthase: BAY15_3007; 2-methylcitrate synthase: BAY15_2783.
2) Citrate => Isocitrate. Citrate <=> cis-Aconitate + H2O (R01325, EC 4.2.1.3). Catalysed by aconitate hydratase 2 / 2-methylisocitrate dehydratase: BAY15_1807; aconitate hydratase A / 2-methylisocitrate dehydratase: BAY15_1804. Then: Isocitrate <=> cis-Aconitate + H2O (R01900, EC 4.2.1.3). Catalysed by aconitate hydratase 2 / 2-methylisocitrate dehydratase: BAY15_1807; aconitate hydratase A / 2-methylisocitrate dehydratase: BAY15_1804. Alternatively: Citrate <=> Isocitrate (R01324, EC 4.2.1.3). Catalysed by aconitate hydratase 2 / 2-methylisocitrate dehydratase: BAY15_1807; aconitate hydratase A / 2-methylisocitrate dehydratase: BAY15_1804.
3) Isocitrate => 2-Oxoglutarate. Isocitrate + NADP+ <=> Oxalosuccinate + NADPH + H+ (R01899, EC 1.1.1.42). Catalysed by isocitrate dehydrogenase: BAY15_3430. Then: Oxalosuccinate <=> 2-Oxoglutarate + CO2 (R00268, EC 1.1.1.42). Catalysed by isocitrate dehydrogenase: BAY15_3430. Alternatively: Isocitrate + NADP+ <=> 2-Oxoglutarate + CO2 + NADPH + H+ (R00267, EC 1.1.1.42). Catalysed by isocitrate dehydrogenase: BAY15_3430. Alternatively: Isocitrate + NAD+ <=> 2-Oxoglutarate + CO2 + NADH + H+ (R00709, EC 1.1.1.41). Catalysed by isocitrate dehydrogenase (NAD+): BAY15_0997.

## Reaction sequence 3
1) L-Glutamate => N-Acetyl-L-glutamate. Acetyl-CoA + L-Glutamate <=> CoA + N-Acetyl-L-glutamate (R00259, EC 2.3.1.1). Catalysed by bifunctional N-acetylglutamate synthase/kinase: BAY15_2469.
2) N-Acetyl-L-glutamate => N-Acetyl-L-glutamate 5-phosphate. ATP + N-Acetyl-L-glutamate <=> ADP + N-Acetyl-L-glutamate 5-phosphate (R02649, EC 2.7.2.8). Catalysed by bifunctional N-acetylglutamate synthase/kinase: BAY15_2469.
3) N-Acetyl-L-glutamate 5-phosphate => N-Acetyl-L-glutamate 5-semialdehyde. N-Acetyl-L-glutamate 5-semialdehyde + Orthophosphate + NADP+ <=> N-Acetyl-L-glutamate 5-phosphate + NADPH + H+ (R03443, EC 1.2.1.38). Catalysed by N-acetyl-gamma-glutamyl-phosphate reductase: BAY15_2467.
4) N-Acetyl-L-glutamate 5-semialdehyde => N-Acetylornithine. N-Acetylornithine + 2-Oxoglutarate <=> N-Acetyl-L-glutamate 5-semialdehyde + L-Glutamate (R02283, EC 2.6.1.11). Catalysed by acetylornithine/N-succinyldiaminopimelate aminotransferase: BAY15_3037.
5) N-Acetylornithine => L-Ornithine. N-Acetylornithine + H2O <=> Acetate + L-Ornithine (R00669, EC 3.5.1.16). Catalysed by acetylornithine deacetylase: BAY15_2470.

## Reaction sequence 4
1) 3-Methyl-2-oxobutanoic acid + Acetyl-CoA => alpha-Isopropylmalate. alpha-Isopropylmalate + CoA <=> Acetyl-CoA + 3-Methyl-2-oxobutanoic acid + H2O (R01213, EC 2.3.3.13). Catalysed by 2-isopropylmalate synthase: BAY15_3072.
2) alpha-Isopropylmalate => (2R,3S)-3-Isopropylmalate. alpha-Isopropylmalate <=> 2-Isopropylmaleate + H2O (R03968, EC 4.2.1.33). Catalysed by 3-isopropylmalate/(R)-2-methylmalate dehydratase large subunit: BAY15_3074; 3-isopropylmalate/(R)-2-methylmalate dehydratase small subunit: BAY15_3075. Then: (2R,3S)-3-Isopropylmalate <=> 2-Isopropylmaleate + H2O (R04001, EC 4.2.1.33). Catalysed by 3-isopropylmalate/(R)-2-methylmalate dehydratase large subunit: BAY15_3074; 3-isopropylmalate/(R)-2-methylmalate dehydratase small subunit: BAY15_3075.
3) (2R,3S)-3-Isopropylmalate => 4-Methyl-2-oxopentanoate. (2R,3S)-3-Isopropylmalate + NAD+ <=> (2S)-2-Isopropyl-3-oxosuccinate + NADH + H+ (R04426, EC 1.1.1.85). Catalysed by 3-isopropylmalate dehydrogenase: BAY15_3076. Then: 4-Methyl-2-oxopentanoate + CO2 <=> (2S)-2-Isopropyl-3-oxosuccinate (R01652). Non-enzymatic.

## Reaction sequence 5 (genes listed for only part of it)
1) Pyruvate => (R)-2-Methylmalate. Reaction R07399. No gene is listed for this step.
2) (R)-2-Methylmalate => 2-Methylmaleate. (R)-2-Methylmalate <=> 2-Methylmaleate + H2O (R03896, EC 4.2.1.35). Catalysed by 3-isopropylmalate/(R)-2-methylmalate dehydratase large subunit: BAY15_3074; 3-isopropylmalate/(R)-2-methylmalate dehydratase small subunit: BAY15_3075.
3) 2-Methylmaleate => D-erythro-3-Methylmalate. 2-Methylmaleate + H2O <=> D-erythro-3-Methylmalate (R03898, EC 4.2.1.35). Catalysed by 3-isopropylmalate/(R)-2-methylmalate dehydratase large subunit: BAY15_3074; 3-isopropylmalate/(R)-2-methylmalate dehydratase small subunit: BAY15_3075.
4) D-erythro-3-Methylmalate => 2-Oxobutanoate. 2-Oxobutanoate + CO2 + NADH + H+ <=> D-erythro-3-Methylmalate + NAD+ (R00994, EC 1.1.1.85). Catalysed by 3-isopropylmalate dehydrogenase: BAY15_3076.

## Further reactions
4-Phospho-L-aspartate => L-Aspartate 4-semialdehyde. L-Aspartate 4-semialdehyde + Orthophosphate + NADP+ <=> 4-Phospho-L-aspartate + NADPH + H+ (R02291, EC 1.2.1.11). Catalysed by aspartate-semialdehyde dehydrogenase: BAY15_2599.
2-Oxoglutarate <=> L-Glutamate. L-Alanine + 2-Oxoglutarate <=> Pyruvate + L-Glutamate (R00258, EC 2.6.1.2). Catalysed by alanine-synthesizing transaminase: BAY15_3107.
2-Oxoglutarate => Succinyl-CoA. 2-Oxoglutarate + CoA + NAD+ <=> Succinyl-CoA + CO2 + NADH + H+ (R08549, EC 1.2.1.105). Catalysed by 2-oxoglutarate dehydrogenase E1 component: BAY15_2378; dihydrolipoyl dehydrogenase: BAY15_2380, BAY15_3267; 2-oxoglutarate dehydrogenase E2 component (dihydrolipoamide succinyltransferase): BAY15_2379.
2-Oxoadipate => Glutaryl-CoA. 2-Oxoadipate + CoA + NAD+ <=> Glutaryl-CoA + CO2 + NADH + H+ (R01933, EC 1.2.1.-). Catalysed by dihydrolipoyl dehydrogenase: BAY15_2380, BAY15_3267; 2-oxoglutarate dehydrogenase E2 component (dihydrolipoamide succinyltransferase): BAY15_2379.
Pyruvate => Acetyl-CoA. Pyruvate + CoA + NAD+ <=> Acetyl-CoA + CO2 + NADH + H+ (R00209, EC 1.2.1.104). Catalysed by pyruvate dehydrogenase E1 component: BAY15_0577; dihydrolipoyl dehydrogenase: BAY15_2380, BAY15_3267; pyruvate dehydrogenase E2 component (dihydrolipoyllysine-residue acetyltransferase): BAY15_3269.
3-Methyl-2-oxobutanoic acid => 2-Methylpropanoyl-CoA. 3-Methyl-2-oxobutanoic acid + CoA + NAD+ <=> 2-Methylpropanoyl-CoA + CO2 + NADH + H+ (R01210, EC 1.2.1.25). Catalysed by 2-oxoisovalerate dehydrogenase E1 component subunit alpha: BAY15_3492; 2-oxoisovalerate dehydrogenase E1 component subunit beta: BAY15_3493; dihydrolipoyl dehydrogenase: BAY15_2380, BAY15_3267; 2-oxoisovalerate dehydrogenase E2 component (dihydrolipoyl transacylase): BAY15_3495; 2-oxoisovalerate dehydrogenase E1 component: BAY15_2385.
2-Oxobutanoate <=> (S)-2-Aminobutanoate. (S)-2-Aminobutanoate + 2-Oxoglutarate <=> 2-Oxobutanoate + L-Glutamate (R10991, EC 2.6.1.42). Catalysed by branched-chain amino acid aminotransferase: BAY15_0892.
(S)-3-Methyl-2-oxopentanoic acid => (S)-2-Methylbutanoyl-CoA. (S)-3-Methyl-2-oxopentanoic acid + CoA + NAD+ <=> (S)-2-Methylbutanoyl-CoA + CO2 + NADH + H+ (R03171, EC 1.2.1.25). Catalysed by 2-oxoisovalerate dehydrogenase E1 component subunit alpha: BAY15_3492; 2-oxoisovalerate dehydrogenase E1 component subunit beta: BAY15_3493; dihydrolipoyl dehydrogenase: BAY15_2380, BAY15_3267; 2-oxoisovalerate dehydrogenase E2 component (dihydrolipoyl transacylase): BAY15_3495; 2-oxoisovalerate dehydrogenase E1 component: BAY15_2385.
alpha-Isopropylmalate => (2R,3S)-3-Isopropylmalate. (2R,3S)-3-Isopropylmalate <=> alpha-Isopropylmalate (R10170, EC 4.2.1.33). Catalysed by 3-isopropylmalate/(R)-2-methylmalate dehydratase large subunit: BAY15_3074; 3-isopropylmalate/(R)-2-methylmalate dehydratase small subunit: BAY15_3075.
(2R,3S)-3-Isopropylmalate => 4-Methyl-2-oxopentanoate. (2R,3S)-3-Isopropylmalate + NAD+ <=> 4-Methyl-2-oxopentanoate + CO2 + NADH + H+ (R10052, EC 1.1.1.85). Catalysed by 3-isopropylmalate dehydrogenase: BAY15_3076.
4-Methyl-2-oxopentanoate <=> L-Leucine. L-Leucine + 2-Oxoglutarate <=> 4-Methyl-2-oxopentanoate + L-Glutamate (R01090, EC 2.6.1.42). Catalysed by branched-chain amino acid aminotransferase: BAY15_0892.
4-Methyl-2-oxopentanoate => 3-Methylbutanoyl-CoA. 4-Methyl-2-oxopentanoate + CoA + NAD+ <=> 3-Methylbutanoyl-CoA + CO2 + NADH + H+ (R01651, EC 1.2.1.25). Catalysed by 2-oxoisovalerate dehydrogenase E1 component subunit alpha: BAY15_3492; 2-oxoisovalerate dehydrogenase E1 component subunit beta: BAY15_3493; dihydrolipoyl dehydrogenase: BAY15_2380, BAY15_3267; 2-oxoisovalerate dehydrogenase E2 component (dihydrolipoyl transacylase): BAY15_3495; 2-oxoisovalerate dehydrogenase E1 component: BAY15_2385.
2-(2'-Methylthio)ethylmalic acid <=> 3-(2'-Methylthio)ethylmalic acid (R08620, EC 4.2.1.170). Catalysed by 3-isopropylmalate/(R)-2-methylmalate dehydratase large subunit: BAY15_3074.
Links 2-Oxo-5-methylthiopentanoic acid and Homomethionine. 2-Oxo-5-methylthiopentanoic acid + L-Amino acid <=> Homomethionine + 2-Oxo acid (R08622, EC 2.6.1.-). Catalysed by branched-chain amino acid aminotransferase: BAY15_0892.
2-(3'-Methylthio)propylmalic acid <=> 3-(3'-Methylthio)propylmalic acid (R08624, EC 4.2.1.170). Catalysed by 3-isopropylmalate/(R)-2-methylmalate dehydratase large subunit: BAY15_3074.
Links 2-Oxo-6-methylthiohexanoic acid and Dihomomethionine. 2-Oxo-6-methylthiohexanoic acid + L-Amino acid <=> Dihomomethionine + 2-Oxo acid (R08626, EC 2.6.1.-). Catalysed by branched-chain amino acid aminotransferase: BAY15_0892.
2-(4'-Methylthio)butylmalic acid <=> 3-(4'-Methylthio)butylmalic acid (R08628, EC 4.2.1.170). Catalysed by 3-isopropylmalate/(R)-2-methylmalate dehydratase large subunit: BAY15_3074.
2-(5'-Methylthio)pentylmalic acid <=> 3-(5'-Methylthio)pentylmalic acid (R08634, EC 4.2.1.170). Catalysed by 3-isopropylmalate/(R)-2-methylmalate dehydratase large subunit: BAY15_3074.
2-(6'-Methylthio)hexylmalic acid <=> 3-(6'-Methylthio)hexylmalic acid (R08641, EC 4.2.1.170). Catalysed by 3-isopropylmalate/(R)-2-methylmalate dehydratase large subunit: BAY15_3074.
2-(7'-Methylthio)heptylmalic acid <=> 3-(7'-Methylthio)heptylmalic acid (R08645, EC 4.2.1.170). Catalysed by 3-isopropylmalate/(R)-2-methylmalate dehydratase large subunit: BAY15_3074.

The pathway described above: 2-Oxocarboxylic acid metabolism - Stenotrophomonas rhizophila
KEGG pathway srh01210
Class: Pathway map

## Modules complete in this genome
Valine/isoleucine biosynthesis, pyruvate => valine / 2-oxobutanoate => isoleucine (M00019)
Ornithine biosynthesis, glutamate => ornithine (M00028)
Citrate cycle, first carbon oxidation, oxaloacetate => 2-oxoglutarate (M00010)
Citrate cycle, second carbon oxidation, 2-oxoglutarate => oxaloacetate (M00011)
Leucine biosynthesis, 2-oxoisovalerate => 2-oxoisocaproate (M00432)
Pyruvate oxidation, pyruvate => acetyl-CoA (M00307)
